# Microbial metabolism in diverse environments - Arthrobacter sp. PGP41 (part 1 of 2)
KEGG pathway arth01120
Organism: Arthrobacter sp. PGP41 (Prokaryotes > Bacteria > Actinomycetota > Arthrobacter)
Derived from the reference map by orthology, which does not show that the pathway is active here.
Class: Pathway map

Pentose phosphate pathway (Pentose phosphate cycle) (module M00004, complete in this genome):
(1) beta-D-Glucose 6-phosphate <=> D-Glucono-1,5-lactone 6-phosphate. beta-D-Glucose 6-phosphate + NADP+ <=> D-Glucono-1,5-lactone 6-phosphate + NADPH + H+ (R02736, EC 1.1.1.363, 1.1.1.49). Catalysed by glucose-6-phosphate 1-dehydrogenase: C3B78_09860, C3B78_12040. Alternatively: beta-D-Glucose 6-phosphate + NAD+ <=> D-Glucono-1,5-lactone 6-phosphate + NADH + H+ (R10907, EC 1.1.1.363). Catalysed by glucose-6-phosphate 1-dehydrogenase: C3B78_09860, C3B78_12040.
(2) D-Glucono-1,5-lactone 6-phosphate <=> 6-Phospho-D-gluconate. D-Glucono-1,5-lactone 6-phosphate + H2O <=> 6-Phospho-D-gluconate (R02035, EC 3.1.1.31). Catalysed by 6-phosphogluconolactonase: pgl (C3B78_09850).
(3) 6-Phospho-D-gluconate <=> D-Ribulose 5-phosphate. 6-Phospho-D-gluconate + NADP+ <=> D-Ribulose 5-phosphate + CO2 + NADPH + H+ (R01528, EC 1.1.1.44). Catalysed by 6-phosphogluconate dehydrogenase: gnd (C3B78_00015), C3B78_11875. Alternatively: 6-Phospho-D-gluconate + NAD+ <=> D-Ribulose 5-phosphate + CO2 + NADH + H+ (R10221, EC 1.1.1.343). Catalysed by 6-phosphogluconate dehydrogenase: gnd, C3B78_11875.
(4) D-Ribulose 5-phosphate <=> D-Xylulose 5-phosphate (R01529, EC 5.1.3.1). Catalysed by ribulose-phosphate 3-epimerase: rpe (C3B78_07970).
(5) From the product of step 3: D-Ribulose 5-phosphate <=> D-Ribose 5-phosphate. D-Ribose 5-phosphate <=> D-Ribulose 5-phosphate (R01056, EC 5.3.1.6). Catalysed by ribose 5-phosphate isomerase B: C3B78_01675, C3B78_10710, C3B78_11685.
(6) D-Ribose 5-phosphate + D-Xylulose 5-phosphate <=> Sedoheptulose 7-phosphate + D-Glyceraldehyde 3-phosphate. Sedoheptulose 7-phosphate + D-Glyceraldehyde 3-phosphate <=> D-Ribose 5-phosphate + D-Xylulose 5-phosphate (R01641, EC 2.2.1.1). Catalysed by transketolase: C3B78_01645, C3B78_01650, C3B78_09875.
(7) Sedoheptulose 7-phosphate + D-Glyceraldehyde 3-phosphate <=> D-Erythrose 4-phosphate + D-Fructose 6-phosphate (R08575, EC 2.2.1.2). Catalysed by transaldolase: tal (C3B78_09870).
(8) D-Erythrose 4-phosphate + D-Xylulose 5-phosphate <=> D-Fructose 6-phosphate + D-Glyceraldehyde 3-phosphate. D-Fructose 6-phosphate + D-Glyceraldehyde 3-phosphate <=> D-Erythrose 4-phosphate + D-Xylulose 5-phosphate (R01067, EC 2.2.1.1). Catalysed by transketolase: C3B78_01645, C3B78_01650, C3B78_09875.
(9) D-Fructose 6-phosphate <=> alpha-D-Glucose 6-phosphate. alpha-D-Glucose 6-phosphate <=> D-Fructose 6-phosphate (R13199, EC 5.3.1.9). Catalysed by glucose-6-phosphate isomerase: C3B78_09865.
(10) alpha-D-Glucose 6-phosphate <=> beta-D-Glucose 6-phosphate (R02739, EC 5.3.1.9). Catalysed by glucose-6-phosphate isomerase: C3B78_09865.

Methylcitrate cycle (module M00982, complete in this genome):
(1) Oxaloacetate + Propanoyl-CoA <=> 2-Methylcitrate. 2-Methylcitrate + CoA <=> Propanoyl-CoA + Oxaloacetate + H2O (R00931, EC 2.3.3.5). Catalysed by 2-methylcitrate synthase: C3B78_07235.
(2) 2-Methylcitrate <=> 2-Methyl-trans-aconitate. Reaction R11263. No gene is listed for this step.
(3) 2-Methyl-trans-aconitate <=> (Z)-But-2-ene-1,2,3-tricarboxylate (R11264, EC 5.3.3.-). Catalysed by 2-methylaconitate isomerase: C3B78_09510.
  Alternative to steps 2-3: 2-Methylcitrate <=> (Z)-But-2-ene-1,2,3-tricarboxylate. 2-Methylcitrate <=> (Z)-But-2-ene-1,2,3-tricarboxylate + H2O (R04424, EC 4.2.1.79). Catalysed by 2-methylcitrate dehydratase: C3B78_07245.
(4) (Z)-But-2-ene-1,2,3-tricarboxylate <=> (2S,3R)-3-Hydroxybutane-1,2,3-tricarboxylate. (2S,3R)-3-Hydroxybutane-1,2,3-tricarboxylate <=> (Z)-But-2-ene-1,2,3-tricarboxylate + H2O (R04425, EC 4.2.1.99). Catalysed by aconitate hydratase A / 2-methylisocitrate dehydratase: acnA (C3B78_07800).
(5) (2S,3R)-3-Hydroxybutane-1,2,3-tricarboxylate <=> Succinate. (2S,3R)-3-Hydroxybutane-1,2,3-tricarboxylate <=> Pyruvate + Succinate (R00409, EC 4.1.3.30). Catalysed by isocitrate/methylisocitrate lyase: C3B78_02870; methylisocitrate lyase: prpB (C3B78_07240).
(6) Succinate <=> Fumarate. Quinone + Succinate <=> Hydroquinone + Fumarate (R02164, EC 1.3.5.1). Catalysed by succinate dehydrogenase flavoprotein subunit: C3B78_05535; succinate dehydrogenase iron-sulfur subunit: C3B78_05530; succinate dehydrogenase cytochrome b subunit: sdhC (C3B78_05545); succinate dehydrogenase membrane anchor subunit: C3B78_05540.
(7) Fumarate <=> (S)-Malate. (S)-Malate <=> Fumarate + H2O (R01082, EC 4.2.1.2). Catalysed by fumarate hydratase, class II: aspA (C3B78_05785).
(8) (S)-Malate <=> Oxaloacetate. (S)-Malate + Quinone <=> Oxaloacetate + Hydroquinone (R00361, EC 1.1.5.4). Catalysed by malate dehydrogenase (quinone): C3B78_12305.

Formaldehyde assimilation, ribulose monophosphate pathway (module M00345, complete in this genome):
(1) D-Ribulose 5-phosphate + Formaldehyde <=> D-arabino-Hex-3-ulose 6-phosphate (R05338, EC 4.1.2.43). Catalysed by 3-hexulose-6-phosphate synthase: hxlA (C3B78_00800).
(2) D-arabino-Hex-3-ulose 6-phosphate <=> D-Fructose 6-phosphate (R05339, EC 5.3.1.27). Catalysed by 6-phospho-3-hexuloisomerase: hxlB (C3B78_00805).
(3) D-Fructose 6-phosphate <=> D-Fructose 1,6-bisphosphate. ATP + D-Fructose 6-phosphate <=> ADP + D-Fructose 1,6-bisphosphate (R00756, EC 2.7.1.11). Catalysed by ATP-dependent phosphofructokinase / diphosphate-dependent phosphofructokinase: C3B78_11140, C3B78_14385.
(4) D-Fructose 1,6-bisphosphate <=> D-Glyceraldehyde 3-phosphate. D-Fructose 1,6-bisphosphate <=> Glycerone phosphate + D-Glyceraldehyde 3-phosphate (R01068, EC 4.1.2.13). Catalysed by fructose-bisphosphate aldolase, class II: C3B78_02565, C3B78_04615.

Assimilatory nitrate reduction, nitrate => ammonia (module M00531, complete in this genome):
(1) Nitrate <=> Nitrite. Nitrite + Acceptor + H2O <=> Nitrate + Reduced acceptor (R00798, EC 1.7.99.-). Catalysed by assimilatory nitrate reductase electron transfer subunit: C3B78_06085; assimilatory nitrate reductase catalytic subunit: C3B78_06090.
(2) Nitrite <=> Ammonia. Ammonia + 3 NAD+ + 2 H2O <=> Nitrite + 3 NADH + 3 H+ (R00787, EC 1.7.1.15, 1.7.1.4). Catalysed by nitrite reductase (NADH) large subunit: C3B78_06055; nitrite reductase (NADH) small subunit: nirD (C3B78_06060); nitrite reductase [NAD(P)H] small subunit: C3B78_16035; nitrite reductase [NAD(P)H] large subunit: C3B78_16040. Alternatively: Ammonia + 3 NADP+ + 2 H2O <=> Nitrite + 3 NADPH + 3 H+ (R00789, EC 1.7.1.4). Catalysed by nitrite reductase [NAD(P)H] small subunit: C3B78_16035; nitrite reductase [NAD(P)H] large subunit: C3B78_16040.

Phosphate acetyltransferase-acetate kinase pathway, acetyl-CoA => acetate (module M00579, complete in this genome):
(1) Acetyl-CoA <=> Acetyl phosphate. Acetyl-CoA + Orthophosphate <=> CoA + Acetyl phosphate (R00230, EC 2.3.1.8). Catalysed by phosphate acetyltransferase: C3B78_15940.
(2) Acetyl phosphate <=> Acetate. ATP + Acetate <=> ADP + Acetyl phosphate (R00315, EC 2.7.2.1). Catalysed by acetate kinase: C3B78_15930.

Reductive pentose phosphate cycle (Calvin cycle) (module M00165, partly present):
(1) CO2 + D-Ribulose 1,5-bisphosphate <=> 3-Phospho-D-glycerate. Reaction R00024. No gene is listed for this step.
(2) 3-Phospho-D-glycerate <=> 3-Phospho-D-glyceroyl phosphate. ATP + 3-Phospho-D-glycerate <=> ADP + 3-Phospho-D-glyceroyl phosphate (R01512, EC 2.7.2.3). Catalysed by phosphoglycerate kinase: pgk (C3B78_09830).
(3) 3-Phospho-D-glyceroyl phosphate <=> D-Glyceraldehyde 3-phosphate. D-Glyceraldehyde 3-phosphate + Orthophosphate + NAD+ <=> 3-Phospho-D-glyceroyl phosphate + NADH + H+ (R01061, EC 1.2.1.12). Catalysed by glyceraldehyde 3-phosphate dehydrogenase (phosphorylating): gap (C3B78_09825), C3B78_11830.
(4) D-Glyceraldehyde 3-phosphate <=> Glycerone phosphate (R01015, EC 5.3.1.1). Catalysed by triosephosphate isomerase (TIM): C3B78_09835.
(5) D-Glyceraldehyde 3-phosphate + Glycerone phosphate <=> D-Fructose 1,6-bisphosphate. Reaction R01068 (C3B78_02565, C3B78_04615), as in step 4 of module M00345.
(6) D-Fructose 1,6-bisphosphate <=> D-Fructose 6-phosphate. D-Fructose 1,6-bisphosphate + H2O <=> D-Fructose 6-phosphate + Orthophosphate (R00762, EC 3.1.3.11). Catalysed by fructose-1,6-bisphosphatase II: glpX (C3B78_05800).
(7) D-Fructose 6-phosphate + D-Glyceraldehyde 3-phosphate <=> D-Erythrose 4-phosphate + D-Xylulose 5-phosphate. Reaction R01067 (C3B78_01645, C3B78_01650, C3B78_09875), as in step 8 of module M00004.
(8) D-Erythrose 4-phosphate + Glycerone phosphate <=> Sedoheptulose 1,7-bisphosphate. Sedoheptulose 1,7-bisphosphate <=> Glycerone phosphate + D-Erythrose 4-phosphate (R01829, EC 4.1.2.13). Catalysed by fructose-bisphosphate aldolase, class II: C3B78_02565, C3B78_04615.
(9) From the product of step 7: D-Erythrose 4-phosphate + D-Fructose 6-phosphate <=> Sedoheptulose 7-phosphate + D-Glyceraldehyde 3-phosphate. Reaction R08575 (tal), as in step 7 of module M00004.
(10) From the product of step 8: Sedoheptulose 1,7-bisphosphate <=> Sedoheptulose 7-phosphate. Reaction R01845. No gene is listed for this step.
(11) Sedoheptulose 7-phosphate + D-Glyceraldehyde 3-phosphate <=> D-Ribose 5-phosphate + D-Xylulose 5-phosphate. Reaction R01641 (C3B78_01645, C3B78_01650, C3B78_09875), as in step 6 of module M00004.
(12) D-Ribose 5-phosphate <=> D-Ribulose 5-phosphate. Reaction R01056 (C3B78_01675, C3B78_10710, C3B78_11685), as in step 5 of module M00004.
(13) From the product of step 11: D-Xylulose 5-phosphate <=> D-Ribulose 5-phosphate. Reaction R01529 (rpe), as in step 4 of module M00004.
(14) D-Ribulose 5-phosphate <=> D-Ribulose 1,5-bisphosphate. Reaction R01523. No gene is listed for this step.

Reductive citrate cycle (Arnon-Buchanan cycle) (module M00173, partly present):
(1) Acetyl-CoA <=> Pyruvate. Reaction R01196 or R10866. No gene is listed for this step.
(2) Pyruvate <=> Phosphoenolpyruvate. ATP + Pyruvate + H2O <=> AMP + Phosphoenolpyruvate + Orthophosphate (R00199, EC 2.7.9.2). Catalysed by pyruvate, water dikinase: C3B78_08940, C3B78_11150, C3B78_17600.
(3) Phosphoenolpyruvate <=> Oxaloacetate. Orthophosphate + Oxaloacetate <=> H2O + Phosphoenolpyruvate + CO2 (R00345, EC 4.1.1.31). Catalysed by phosphoenolpyruvate carboxylase: C3B78_02985.
  Alternative to steps 2-3: Pyruvate <=> Oxaloacetate. ATP + Pyruvate + HCO3- <=> ADP + Orthophosphate + Oxaloacetate (R00344, EC 6.4.1.1). Catalysed by pyruvate carboxylase: C3B78_07355.
(4) Oxaloacetate <=> (S)-Malate. Reaction R00342. No gene is listed for this step.
(5) (S)-Malate <=> Fumarate. Reaction R01082 (aspA), as in step 7 of module M00982.
(6) Fumarate <=> Succinate. Reaction R02164 (C3B78_05535, C3B78_05530, sdhC, C3B78_05540), as in step 6 of module M00982.
(7) Succinate <=> Succinyl-CoA. ATP + Succinate + CoA <=> ADP + Orthophosphate + Succinyl-CoA (R00405, EC 6.2.1.5). Catalysed by succinyl-CoA synthetase alpha subunit: C3B78_03930; succinyl-CoA synthetase beta subunit: C3B78_03925.
(8) Succinyl-CoA <=> 2-Oxoglutarate. Reaction R01197. No gene is listed for this step.
(9) 2-Oxoglutarate <=> Isocitrate. Isocitrate + NADP+ <=> 2-Oxoglutarate + CO2 + NADPH + H+ (R00267, EC 1.1.1.42). Catalysed by isocitrate dehydrogenase: C3B78_05370.
(10) Isocitrate <=> cis-Aconitate. Isocitrate <=> cis-Aconitate + H2O (R01900, EC 4.2.1.3). Catalysed by aconitate hydratase A / 2-methylisocitrate dehydratase: acnA.
(11) cis-Aconitate <=> Citrate. Citrate <=> cis-Aconitate + H2O (R01325, EC 4.2.1.3). Catalysed by aconitate hydratase A / 2-methylisocitrate dehydratase: acnA.
(12) Citrate <=> (3S)-Citryl-CoA. Reaction R01322. No gene is listed for this step.
(13) (3S)-Citryl-CoA <=> Oxaloacetate + Acetyl-CoA. Reaction R00354. No gene is listed for this step.

Phenylacetate degradation, phenylaxetate => acetyl-CoA/succinyl-CoA (module M00878, partly present):
(1) Phenylacetic acid <=> Phenylacetyl-CoA. ATP + Phenylacetic acid + CoA <=> AMP + Diphosphate + Phenylacetyl-CoA (R02539, EC 6.2.1.30). Catalysed by phenylacetate-CoA ligase: paaF (C3B78_15950).
(2) Phenylacetyl-CoA <=> 2-(1,2-Epoxy-1,2-dihydrophenyl)acetyl-CoA. Phenylacetyl-CoA + Oxygen + NADPH + H+ <=> 2-(1,2-Epoxy-1,2-dihydrophenyl)acetyl-CoA + H2O + NADP+ (R09838, EC 1.14.13.149). Catalysed by ring-1,2-phenylacetyl-CoA epoxidase subunit PaaC: paaI (C3B78_15610); ring-1,2-phenylacetyl-CoA epoxidase subunit PaaD: paaJ (C3B78_15605); ring-1,2-phenylacetyl-CoA epoxidase subunit PaaE: paaK (C3B78_15600).
(3) 2-(1,2-Epoxy-1,2-dihydrophenyl)acetyl-CoA <=> 2-Oxepin-2(3H)-ylideneacetyl-CoA. Reaction R09837. No gene is listed for this step.
(4) 2-Oxepin-2(3H)-ylideneacetyl-CoA <=> 3-Oxo-5,6-dehydrosuberyl-CoA semialdehyde. 2-Oxepin-2(3H)-ylideneacetyl-CoA + H2O <=> 3-Oxo-5,6-dehydrosuberyl-CoA semialdehyde (R09836, EC 3.3.2.12). Catalysed by oxepin-CoA hydrolase / 3-oxo-5,6-dehydrosuberyl-CoA semialdehyde dehydrogenase: C3B78_15975.
(5) 3-Oxo-5,6-dehydrosuberyl-CoA semialdehyde <=> 3-Oxo-5,6-dehydrosuberyl-CoA. 3-Oxo-5,6-dehydrosuberyl-CoA semialdehyde + NADP+ + H2O <=> 3-Oxo-5,6-dehydrosuberyl-CoA + NADPH + H+ (R09820, EC 1.2.1.91). Catalysed by oxepin-CoA hydrolase / 3-oxo-5,6-dehydrosuberyl-CoA semialdehyde dehydrogenase: C3B78_15975.
(6) 3-Oxo-5,6-dehydrosuberyl-CoA <=> 5-Carboxy-2-pentenoyl-CoA. Reaction R09839. No gene is listed for this step.
(7) 5-Carboxy-2-pentenoyl-CoA <=> (3S)-3-Hydroxyadipyl-CoA. 5-Carboxy-2-pentenoyl-CoA + H2O <=> (3S)-3-Hydroxyadipyl-CoA (R06942, EC 4.2.1.17). Catalysed by enoyl-CoA hydratase: C3B78_02450.
(8) (3S)-3-Hydroxyadipyl-CoA <=> 3-Oxoadipyl-CoA. (3S)-3-Hydroxyadipyl-CoA + NAD+ <=> 3-Oxoadipyl-CoA + NADH + H+ (R06941, EC 1.1.1.157). Catalysed by 3-hydroxybutyryl-CoA dehydrogenase: C3B78_10705, C3B78_16000, C3B78_17480.
(9) 3-Oxoadipyl-CoA <=> Succinyl-CoA. Succinyl-CoA + Acetyl-CoA <=> CoA + 3-Oxoadipyl-CoA (R00829, EC 2.3.1.16). Catalysed by acetyl-CoA acyltransferase: C3B78_07850.

Lysine degradation, bacteria, L-lysine => glutarate => succinate/acetyl-CoA (module M00957, partly present):
(1) L-Lysine <=> 5-Aminopentanamide. L-Lysine + Oxygen <=> 5-Aminopentanamide + CO2 + H2O (R00449, EC 1.13.12.2). Catalysed by lysine 2-monooxygenase: C3B78_05455.
(2) 5-Aminopentanamide <=> 5-Aminopentanoate. Reaction R02273. No gene is listed for this step.
(3) 5-Aminopentanoate <=> 5-Oxopentanoate. 5-Aminopentanoate + 2-Oxoglutarate <=> 5-Oxopentanoate + L-Glutamate (R02274, EC 2.6.1.48). Catalysed by 4-aminobutyrate aminotransferase / (S)-3-amino-2-methylpropionate transaminase / 5-aminovalerate transaminase: gabT (C3B78_14765).
(4) 5-Oxopentanoate <=> Glutarate. 5-Oxopentanoate + NAD+ + H2O <=> Glutarate + NADH + H+ (R02401, EC 1.2.1.20). Catalysed by succinate-semialdehyde dehydrogenase / glutarate-semialdehyde dehydrogenase: C3B78_04350, C3B78_05910, C3B78_08665, C3B78_08785, C3B78_08910, C3B78_09305.
(5) Glutarate + 2-Oxoglutarate <=> (S)-2-Hydroxyglutarate + Succinate. Reaction R12216. No gene is listed for this step.
(6) (S)-2-Hydroxyglutarate <=> 2-Oxoglutarate. Reaction R12217. No gene is listed for this step.
(7) From the product of step 4: Glutarate <=> Glutaryl-CoA. Reaction R13035. No gene is listed for this step.
(8) Glutaryl-CoA <=> Crotonoyl-CoA. Glutaryl-CoA + Electron-transferring flavoprotein <=> Crotonoyl-CoA + Reduced electron-transferring flavoprotein + CO2 (R02488, EC 1.3.8.6). Catalysed by glutaryl-CoA dehydrogenase: C3B78_02465, C3B78_02970, C3B78_06510.
(9) Crotonoyl-CoA <=> (S)-3-Hydroxybutanoyl-CoA. (S)-3-Hydroxybutanoyl-CoA <=> Crotonoyl-CoA + H2O (R03026, EC 4.2.1.17). Catalysed by enoyl-CoA hydratase: C3B78_02450.
(10) (S)-3-Hydroxybutanoyl-CoA <=> Acetoacetyl-CoA. Reaction R01975. No gene is listed for this step.
(11) Acetoacetyl-CoA <=> Acetyl-CoA. 2 Acetyl-CoA <=> CoA + Acetoacetyl-CoA (R00238, EC 2.3.1.16, 2.3.1.9). Catalysed by acetyl-CoA C-acetyltransferase: C3B78_02505, C3B78_08565, C3B78_09940, C3B78_10095, C3B78_14300; acetyl-CoA acyltransferase: C3B78_07850.

Semi-phosphorylative Entner-Doudoroff pathway, gluconate => glycerate-3P (module M00308, partly present):
(1) D-Gluconic acid <=> 2-Dehydro-3-deoxy-D-gluconate. Reaction R01538. No gene is listed for this step.
(2) 2-Dehydro-3-deoxy-D-gluconate <=> 2-Dehydro-3-deoxy-6-phospho-D-gluconate. ATP + 2-Dehydro-3-deoxy-D-gluconate <=> ADP + 2-Dehydro-3-deoxy-6-phospho-D-gluconate (R01541, EC 2.7.1.45). Catalysed by 2-dehydro-3-deoxygluconokinase: C3B78_00655, C3B78_01755.
(3) 2-Dehydro-3-deoxy-6-phospho-D-gluconate <=> D-Glyceraldehyde 3-phosphate + Pyruvate (R05605, EC 4.1.2.14). Catalysed by 2-dehydro-3-deoxyphosphogluconate aldolase / (4S)-4-hydroxy-2-oxoglutarate aldolase: C3B78_00665, C3B78_01750, C3B78_09185.
(4) D-Glyceraldehyde 3-phosphate <=> 3-Phospho-D-glyceroyl phosphate. Reaction R01061 (gap, C3B78_11830), as in step 3 of module M00165.
(5) 3-Phospho-D-glyceroyl phosphate <=> 3-Phospho-D-glycerate. Reaction R01512 (pgk), as in step 2 of module M00165.

Assimilatory sulfate reduction, sulfate => H2S (module M00176, partly present):
(1) Sulfate <=> Adenylyl sulfate. ATP + Sulfate <=> Diphosphate + Adenylyl sulfate (R00529, EC 2.7.7.4). Catalysed by sulfate adenylyltransferase subunit 1: C3B78_14860; sulfate adenylyltransferase subunit 2: C3B78_14865.
(2) Adenylyl sulfate <=> 3'-Phosphoadenylyl sulfate. Reaction R00509. No gene is listed for this step.
(3) 3'-Phosphoadenylyl sulfate <=> Sulfite. Thioredoxin + 3'-Phosphoadenylyl sulfate <=> Thioredoxin disulfide + Sulfite + Adenosine 3',5'-bisphosphate (R02021, EC 1.8.4.8). Catalysed by phosphoadenosine phosphosulfate reductase: C3B78_14870.
(4) Sulfite <=> Hydrogen sulfide. Hydrogen sulfide + 6 Oxidized ferredoxin + 3 H2O <=> Sulfite + 6 Reduced ferredoxin + 6 H+ (R00859, EC 1.8.7.1). Catalysed by sulfite reductase (ferredoxin): C3B78_14875.

Further reactions:
  Acetyl-CoA <=> Malonyl-CoA. ATP + Acetyl-CoA + HCO3- <=> ADP + Orthophosphate + Malonyl-CoA (R00742, EC 6.4.1.2). Catalysed by acetyl-CoA/propionyl-CoA/long-chain acyl-CoA carboxylase, biotin carboxylase, biotin carboxyl carrier protein: C3B78_00840, C3B78_06115.
  3-Hydroxypropionyl-CoA <=> Propenoyl-CoA. 3-Hydroxypropionyl-CoA <=> Propenoyl-CoA + H2O (R03045, EC 4.2.1.17). Catalysed by enoyl-CoA hydratase: C3B78_02450.
  Propanoyl-CoA <=> (S)-Methylmalonyl-CoA. ATP + Propanoyl-CoA + HCO3- <=> ADP + Orthophosphate + (S)-Methylmalonyl-CoA (R01859, EC 6.4.1.3). Catalysed by acetyl-CoA/propionyl-CoA/long-chain acyl-CoA carboxylase, biotin carboxylase, biotin carboxyl carrier protein: C3B78_00840, C3B78_06115; propionyl-CoA/long-chain acyl-CoA carboxylase carboxyl transferase subunit: C3B78_06155.
  Catechol <=> 2-Hydroxymuconate semialdehyde. Catechol + Oxygen <=> 2-Hydroxymuconate semialdehyde (R00816, EC 1.13.11.2). Catalysed by catechol 2,3-dioxygenase: C3B78_00180; catechol 2,3-dioxygenase: C3B78_12015.
  4-Methylcatechol <=> 2-Hydroxy-5-methyl-cis,cis-muconic semialdehyde. 4-Methylcatechol + Oxygen <=> 2-Hydroxy-5-methyl-cis,cis-muconic semialdehyde (R05295, EC 1.13.11.2). Catalysed by catechol 2,3-dioxygenase: C3B78_00180; catechol 2,3-dioxygenase: C3B78_12015.
  Oxaloacetate + Acetyl-CoA <=> Citrate. Citrate + CoA <=> Acetyl-CoA + H2O + Oxaloacetate (R00351, EC 2.3.3.1, 2.3.3.5). Catalysed by citrate synthase: C3B78_13530; 2-methylcitrate synthase: C3B78_07235.
  Isocitrate <=> Oxalosuccinate. Isocitrate + NADP+ <=> Oxalosuccinate + NADPH + H+ (R01899, EC 1.1.1.42). Catalysed by isocitrate dehydrogenase: C3B78_05370.
  Oxalosuccinate <=> 2-Oxoglutarate. Oxalosuccinate <=> 2-Oxoglutarate + CO2 (R00268, EC 1.1.1.42). Catalysed by isocitrate dehydrogenase: C3B78_05370.
  2-Oxoglutarate <=> L-Glutamate. L-Glutamate + NADP+ + H2O <=> 2-Oxoglutarate + Ammonia + NADPH + H+ (R00248, EC 1.4.1.13). Catalysed by glutamate synthase (NADPH) large chain: C3B78_08060; glutamate synthase (NADPH) small chain: gltD (C3B78_08065).
  Glycine <=> L-Serine. 5,10-Methylenetetrahydrofolate + Glycine + H2O <=> Tetrahydrofolate + L-Serine (R00945, EC 2.1.2.1). Catalysed by glycine hydroxymethyltransferase: C3B78_00735, C3B78_05475, C3B78_17085.
  D-Glycerate <=> 2-Phospho-D-glycerate. D-Glycerate + ATP <=> 2-Phospho-D-glycerate + ADP (R08572, EC 2.7.1.165). Catalysed by glycerate 2-kinase: C3B78_00970, C3B78_17780.
  2-Phospho-D-glycerate <=> Phosphoenolpyruvate. 2-Phospho-D-glycerate <=> Phosphoenolpyruvate + H2O (R00658, EC 4.2.1.11). Catalysed by enolase 1/2/3: C3B78_05625.
  trans-Cinnamate <=> cis-3-(3-Carboxyethenyl)-3,5-cyclohexadiene-1,2-diol. trans-Cinnamate + Oxygen + NADH + H+ <=> cis-3-(3-Carboxyethenyl)-3,5-cyclohexadiene-1,2-diol + NAD+ (R06783, EC 1.14.12.19). Catalysed by 3-phenylpropionate/trans-cinnamate dioxygenase ferredoxin reductase component: C3B78_06040; 3-phenylpropionate/trans-cinnamate dioxygenase ferredoxin component: C3B78_09915.
  Acetate <=> Acetyl-CoA. ATP + Acetate + CoA <=> AMP + Diphosphate + Acetyl-CoA (R00235, EC 6.2.1.1). Catalysed by acetyl-CoA synthetase: acs (C3B78_16540).
  Formate + Tetrahydrofolate <=> 10-Formyltetrahydrofolate. Tetrahydrofolate + Formate + ATP <=> ADP + Orthophosphate + 10-Formyltetrahydrofolate (R00943, EC 6.3.4.3). Catalysed by formate--tetrahydrofolate ligase: C3B78_13910.
  10-Formyltetrahydrofolate <=> 5,10-Methenyltetrahydrofolate. 5,10-Methenyltetrahydrofolate + H2O <=> 10-Formyltetrahydrofolate + H+ (R01655, EC 3.5.4.9). Catalysed by methylenetetrahydrofolate dehydrogenase (NADP+) / methenyltetrahydrofolate cyclohydrolase: C3B78_05480.
  5,10-Methenyltetrahydrofolate <=> 5,10-Methylenetetrahydrofolate. 5,10-Methylenetetrahydrofolate + NADP+ <=> 5,10-Methenyltetrahydrofolate + NADPH (R01220, EC 1.5.1.5). Catalysed by methylenetetrahydrofolate dehydrogenase (NADP+) / methenyltetrahydrofolate cyclohydrolase: C3B78_05480.
  5,10-Methylenetetrahydrofolate <=> 5-Methyltetrahydrofolate. 5-Methyltetrahydrofolate + NAD+ <=> 5,10-Methylenetetrahydrofolate + NADH + H+ (R07168, EC 1.5.1.54). Catalysed by methylenetetrahydrofolate reductase (NADH): C3B78_11465, C3B78_17070.
  (2R)-O-Phospho-3-sulfolactate <=> (2R)-3-Sulfolactate. (2R)-O-Phospho-3-sulfolactate + H2O <=> (2R)-3-Sulfolactate + Orthophosphate (R05789, EC 3.1.3.71). Catalysed by 2-phosphosulfolactate phosphatase: C3B78_17910.
  D-Galactonate <=> 2-Dehydro-3-deoxy-D-galactonate. D-Galactonate <=> 2-Dehydro-3-deoxy-D-galactonate + H2O (R03033, EC 4.2.1.6). Catalysed by galactonate dehydratase: C3B78_01745.
  L-Aspartate <=> 4-Phospho-L-aspartate. ATP + L-Aspartate <=> ADP + 4-Phospho-L-aspartate (R00480, EC 2.7.2.4). Catalysed by aspartate kinase: C3B78_02695.
  4-Phospho-L-aspartate <=> L-Aspartate 4-semialdehyde. L-Aspartate 4-semialdehyde + Orthophosphate + NADP+ <=> 4-Phospho-L-aspartate + NADPH + H+ (R02291, EC 1.2.1.11). Catalysed by aspartate-semialdehyde dehydrogenase: asd (C3B78_14465).
  2-Hydroxy-5-carboxymethylmuconate semialdehyde <=> 5-Carboxymethyl-2-hydroxymuconate. 2-Hydroxy-5-carboxymethylmuconate semialdehyde + NAD+ + H2O <=> 5-Carboxymethyl-2-hydroxymuconate + NADH + H+ (R04418, EC 1.2.1.60). Catalysed by 5-carboxymethyl-2-hydroxymuconic-semialdehyde dehydrogenase: hpaE (C3B78_18125).
  L-Ribulose 5-phosphate <=> D-Xylulose 5-phosphate (R05850, EC 5.1.3.4). Catalysed by L-ribulose-5-phosphate 4-epimerase: C3B78_01555.
  D-Galacturonate <=> D-Tagaturonate (R01983, EC 5.3.1.12). Catalysed by glucuronate isomerase: C3B78_03110.
  3-Oxopropanoate <=> Acetyl-CoA. 3-Oxopropanoate + CoA + NAD+ <=> Acetyl-CoA + CO2 + NADH + H+ (R00705, EC 1.2.1.18, 1.2.1.27). Catalysed by malonate-semialdehyde dehydrogenase (acetylating) / methylmalonate-semialdehyde dehydrogenase: mmsA (C3B78_02435), mmsA (C3B78_06370), mmsA (C3B78_19490).
  3-Oxopropanoate <=> Acetyl-CoA. 3-Oxopropanoate + CoA + NADP+ <=> Acetyl-CoA + CO2 + NADPH + H+ (R00706, EC 1.2.1.18). Catalysed by malonate-semialdehyde dehydrogenase (acetylating) / methylmalonate-semialdehyde dehydrogenase: mmsA.
  2-Oxo-2,3-dihydrofuran-5-acetate <=> 3-Oxoadipate. 2-Oxo-2,3-dihydrofuran-5-acetate + H2O <=> 3-Oxoadipate (R02991, EC 3.1.1.24). Catalysed by 3-oxoadipate enol-lactonase: C3B78_19160.
  Acetate <=> Acetyl-CoA. ATP + Acetate + CoA <=> ADP + Acetyl-CoA + Orthophosphate (R00229, EC 6.2.1.13). Catalysed by acetate---CoA ligase (ADP-forming): C3B78_08620.
  Acetaldehyde <=> Acetate. Acetaldehyde + NADP+ + H2O <=> Acetate + NADPH + H+ (R00711, EC 1.2.1.-). Catalysed by aldehyde dehydrogenase: C3B78_14735.
  Glycolate <=> Glyoxylate. Glycolate + Oxygen <=> Glyoxylate + Hydrogen peroxide (R00475, EC 1.1.3.15). Catalysed by glycolate dehydrogenase FAD-linked subunit: C3B78_03525, C3B78_15745.
  Glycolate <=> Glyoxylate. Glycolate + Acceptor <=> Glyoxylate + Reduced acceptor (R00476, EC 1.1.99.14). Catalysed by glycolate dehydrogenase FAD-linked subunit: C3B78_03525, C3B78_15745.
  Pyruvate <=> Phosphoenolpyruvate. ATP + Pyruvate <=> ADP + Phosphoenolpyruvate (R00200, EC 2.7.1.40). Catalysed by pyruvate kinase: pyk (C3B78_08070).
  Pyruvate <=> Acetyl-CoA. Pyruvate + CoA + NAD+ <=> Acetyl-CoA + CO2 + NADH + H+ (R00209, EC 1.2.1.104). Catalysed by pyruvate dehydrogenase E1 component: aceE (C3B78_11910); dihydrolipoyl dehydrogenase: lpdA (C3B78_07650); pyruvate dehydrogenase E2 component (dihydrolipoyllysine-residue acetyltransferase): C3B78_04620, sucB (C3B78_07645), C3B78_08675, C3B78_08945.
  Pyruvate + Succinate semialdehyde <=> 2,4-Dihydroxyhept-2-enedioate. Succinate semialdehyde + Pyruvate <=> 2,4-Dihydroxyhept-2-enedioate (R01647, EC 4.1.2.52). Catalysed by 4-hydroxy-2-oxoheptanedioate aldolase: C3B78_18140.
  Succinate semialdehyde <=> Succinate. Succinate semialdehyde + NAD+ + H2O <=> Succinate + NADH + H+ (R00713, EC 1.2.1.16). Catalysed by succinate-semialdehyde dehydrogenase / glutarate-semialdehyde dehydrogenase: C3B78_04350, C3B78_05910, C3B78_08665, C3B78_08785, C3B78_08910, C3B78_09305.
  Succinate semialdehyde <=> Succinate. Succinate semialdehyde + NADP+ + H2O <=> Succinate + NADPH + H+ (R00714, EC 1.2.1.16, 1.2.1.79). Catalysed by succinate-semialdehyde dehydrogenase / glutarate-semialdehyde dehydrogenase: C3B78_04350, C3B78_05910, C3B78_08665, C3B78_08785, C3B78_08910, C3B78_09305.
  (S)-3-Hydroxybutanoyl-CoA <=> Acetoacetyl-CoA. (S)-3-Hydroxybutanoyl-CoA + NADP+ <=> Acetoacetyl-CoA + NADPH + H+ (R01976, EC 1.1.1.157). Catalysed by 3-hydroxybutyryl-CoA dehydrogenase: C3B78_10705, C3B78_16000, C3B78_17480.
  Oxaloacetate <=> Phosphoenolpyruvate. GTP + Oxaloacetate <=> GDP + Phosphoenolpyruvate + CO2 (R00431, EC 4.1.1.32). Catalysed by phosphoenolpyruvate carboxykinase (GTP): C3B78_03250.
  Oxaloacetate <=> Phosphoenolpyruvate. ITP + Oxaloacetate <=> IDP + Phosphoenolpyruvate + CO2 (R00726, EC 4.1.1.32). Catalysed by phosphoenolpyruvate carboxykinase (GTP): C3B78_03250.
  L-Glutamate <=> L-Glutamine. 2 L-Glutamate + NADP+ <=> L-Glutamine + 2-Oxoglutarate + NADPH + H+ (R00114, EC 1.4.1.13). Catalysed by glutamate synthase (NADPH) large chain: C3B78_08060; glutamate synthase (NADPH) small chain: gltD.
  L-Glutamate <=> 2-Oxoglutarate. L-Glutamate + NAD+ + H2O <=> 2-Oxoglutarate + Ammonia + NADH + H+ (R00243, EC 1.4.1.2). Catalysed by glutamate dehydrogenase: C3B78_13010.
  2-Oxoglutarate <=> Succinyl-CoA. 2-Oxoglutarate + CoA + NAD+ <=> Succinyl-CoA + CO2 + NADH + H+ (R08549, EC 1.2.1.105). Catalysed by dihydrolipoyl dehydrogenase: lpdA; multifunctional 2-oxoglutarate metabolism enzyme: kgd (C3B78_12750).
  4-Aminobutanoate <=> Succinate semialdehyde. 4-Aminobutanoate + 2-Oxoglutarate <=> Succinate semialdehyde + L-Glutamate (R01648, EC 2.6.1.19). Catalysed by 4-aminobutyrate aminotransferase: C3B78_09310; 4-aminobutyrate aminotransferase / (S)-3-amino-2-methylpropionate transaminase / 5-aminovalerate transaminase: gabT.
